# Pyruvate metabolism - Streptococcus thermophilus ASCC 1275
KEGG pathway sthe00620
Organism: Streptococcus thermophilus ASCC 1275 (Prokaryotes > Bacteria > Bacilli > Streptococcus)
The steps and any description are KEGG's general ones. This genome's genes are matched to them by orthology.
Only part of this genome's gene assignments is listed here.
Class: Metabolism > Carbohydrate metabolism

## Pyruvate oxidation, pyruvate => acetyl-CoA (module M00307, complete in this genome)
(1) Pyruvate + Thiamin diphosphate => 2-(alpha-Hydroxyethyl)thiamine diphosphate. Pyruvate + Thiamin diphosphate <=> 2-(alpha-Hydroxyethyl)thiamine diphosphate + CO2 (R00014, EC 1.2.4.1). Catalysed by pyruvate dehydrogenase E1 component subunit alpha: T303_06195; pyruvate dehydrogenase E1 component subunit beta: T303_06190.
(2) 2-(alpha-Hydroxyethyl)thiamine diphosphate + Enzyme N6-(lipoyl)lysine <=> [Dihydrolipoyllysine-residue acetyltransferase] S-acetyldihydrolipoyllysine + Thiamin diphosphate (R03270, EC 1.2.4.1). Catalysed by pyruvate dehydrogenase E1 component subunit alpha: T303_06195; pyruvate dehydrogenase E1 component subunit beta: T303_06190.
(3) [Dihydrolipoyllysine-residue acetyltransferase] S-acetyldihydrolipoyllysine <=> Acetyl-CoA + Enzyme N6-(dihydrolipoyl)lysine. Acetyl-CoA + Enzyme N6-(dihydrolipoyl)lysine <=> CoA + [Dihydrolipoyllysine-residue acetyltransferase] S-acetyldihydrolipoyllysine (R02569, EC 2.3.1.12). Catalysed by pyruvate dehydrogenase E2 component (dihydrolipoyllysine-residue acetyltransferase): T303_06185.
Alternative to steps 1-3: Pyruvate => Acetyl-CoA. Pyruvate + CoA + NAD+ <=> Acetyl-CoA + CO2 + NADH + H+ (R00209, EC 1.2.1.104). Catalysed by pyruvate dehydrogenase E1 component subunit alpha: T303_06195; pyruvate dehydrogenase E1 component subunit beta: T303_06190; dihydrolipoyl dehydrogenase: T303_06180; pyruvate dehydrogenase E2 component (dihydrolipoyllysine-residue acetyltransferase): T303_06185.
(4) Enzyme N6-(dihydrolipoyl)lysine <=> Enzyme N6-(lipoyl)lysine. Enzyme N6-(dihydrolipoyl)lysine + NAD+ <=> Enzyme N6-(lipoyl)lysine + NADH + H+ (R07618, EC 1.8.1.4). Catalysed by dihydrolipoyl dehydrogenase: T303_06180.

## Phosphate acetyltransferase-acetate kinase pathway, acetyl-CoA => acetate (module M00579, complete in this genome)
(1) Acetyl-CoA <=> Acetyl phosphate. Acetyl-CoA + Orthophosphate <=> CoA + Acetyl phosphate (R00230, EC 2.3.1.8). Catalysed by phosphate acetyltransferase: eutD (T303_08140).
(2) Acetyl phosphate <=> Acetate. ATP + Acetate <=> ADP + Acetyl phosphate (R00315, EC 2.7.2.1). Catalysed by acetate kinase: T303_00220.

## Further reactions
Phosphoenolpyruvate => Oxaloacetate. Orthophosphate + Oxaloacetate <=> H2O + Phosphoenolpyruvate + CO2 (R00345, EC 4.1.1.31). Catalysed by phosphoenolpyruvate carboxylase: T303_04815.
Phosphoenolpyruvate => Pyruvate. ATP + Pyruvate <=> ADP + Phosphoenolpyruvate (R00200, EC 2.7.1.40). Catalysed by pyruvate kinase: T303_06840.
Acetyl phosphate => Acetate. Acetyl phosphate + H2O <=> Acetate + Orthophosphate (R00317, EC 3.6.1.7). Catalysed by acylphosphatase: T303_02435.
Acetyl-CoA + Formate <=> Pyruvate. Acetyl-CoA + Formate <=> CoA + Pyruvate (R00212, EC 2.3.1.54). Catalysed by formate C-acetyltransferase: T303_09120.
Acetyl-CoA => Malonyl-CoA. ATP + Acetyl-CoA + HCO3- <=> ADP + Orthophosphate + Malonyl-CoA (R00742, EC 6.4.1.2). Catalysed by acetyl-CoA carboxylase, biotin carboxylase subunit: T303_03115; acetyl-CoA carboxylase carboxyl transferase subunit alpha: T303_03125; acetyl-CoA carboxylase carboxyl transferase subunit beta: T303_03120; acetyl-CoA carboxylase biotin carboxyl carrier protein: T303_03105.
Acetyl-CoA => alpha-Isopropylmalate. alpha-Isopropylmalate + CoA <=> Acetyl-CoA + 3-Methyl-2-oxobutanoic acid + H2O (R01213, EC 2.3.3.13). Catalysed by 2-isopropylmalate synthase: T303_06880.
Phosphoenolpyruvate => Pyruvate. Nucleoside triphosphate + Pyruvate <=> NDP + Phosphoenolpyruvate (R02320, EC 2.7.1.40). Catalysed by pyruvate kinase: T303_06840.
(S)-Lactate <=> Pyruvate. (S)-Lactate + NAD+ <=> Pyruvate + NADH + H+ (R00703, EC 1.1.1.27). Catalysed by L-lactate dehydrogenase: T303_04395.
(R)-S-Lactoylglutathione => (R)-Lactate. (R)-S-Lactoylglutathione + H2O <=> Glutathione + (R)-Lactate (R01736, EC 3.1.2.6). Catalysed by hydroxyacylglutathione hydrolase: T303_05275.
(R)-S-Lactoylglutathione <=> Methylglyoxal. (R)-S-Lactoylglutathione <=> Glutathione + Methylglyoxal (R02530, EC 4.4.1.5). Catalysed by lactoylglutathione lyase: T303_08485.

## Modules complete in this genome
Phosphate acetyltransferase-acetate kinase pathway, acetyl-CoA => acetate (M00579)
Pyruvate oxidation, pyruvate => acetyl-CoA (M00307)
